Cardiolipin Biosynthesis CL(a-13:0/i-19:0/i-14:0/i-17:0)[rac] (SMP0524018)

Organism: Mus musculus
Category: Metabolite Pathway / Metabolic

Summary:
Cardiolipin (CL) is an important component of the inner mitochondrial membrane where it constitutes about 20% of the total lipid composition. It is essential for the optimal function of numerous enzymes that are involved in mitochondrial energy metabolism (Wikipedia). Cardiolipin biosynthesis occurs mainly in the mitochondria, but there also exists an alternative synthesis route for CDP-diacylglycerol that takes place in the endoplasmic reticulum. This second route may supplement this pathway. All membrane-localized enzymes are coloured dark green in the image. First, dihydroxyacetone phosphate (or glycerone phosphate) from glycolysis is used by the cytosolic enzyme glycerol-3-phosphate dehydrogenase [NAD(+)] to synthesize sn-glycerol 3-phosphate. Second, the mitochondrial outer membrane enzyme glycerol-3-phosphate acyltransferase esterifies an acyl-group to the sn-1 position of sn-glycerol 3-phosphate to form 1-acyl-sn-glycerol 3-phosphate (lysophosphatidic acid or LPA). Third, the enzyme 1-acyl-sn-glycerol-3-phosphate acyltransferase converts LPA into phosphatidic acid (PA or 1,2-diacyl-sn-glycerol 3-phosphate) by esterifying an acyl-group to the sn-2 position of the glycerol backbone. PA is then transferred to the inner mitochondrial membrane to continue cardiolipin synthesis. Fourth, magnesium-dependent phosphatidate cytidylyltransferase catalyzes the conversion of PA into CDP-diacylglycerol. Fifth, CDP-diacylglycerol--glycerol-3-phosphate 3-phosphatidyltransferase synthesizes phosphatidylglycerophosphate (PGP). Sixth, phosphatidylglycerophosphatase and protein-tyrosine phosphatase dephosphorylates PGP to form phosphatidylglycerol (PG). Last, cardiolipin synthase catalyzes the synthesis of cardiolipin by transferring a phosphatidyl group from a second CDP-diacylglycerol to PG. It requires a divalent metal cation cofactor.

Proteins:
Glycerol-3-phosphate dehydrogenase [NAD(+)], cytoplasmic (Gpd1, P13707); Glycerol-3-phosphate dehydrogenase [NAD(+)], cytoplasmic (Gpd1, Q5DTS5); 1-Acyl-sn-glycerol-3-phosphate acyltransferase epsilon (Agpat5, Q9D1E8); 1-acyl-sn-glycerol-3-phosphate acyltransferase epsilon (Agpat5, Q8CGN6); Phosphatidate cytidylyltransferase 2 (Cds2, Q99L43); Phosphatidate cytidylyltransferase 2 (Cds2, Q6NSU1); CDP-diacylglycerol--glycerol-3-phosphate 3-phosphatidyltransferase, mitochondrial (Pgs1, Q8BHF7); CDP-diacylglycerol--glycerol-3-phosphate 3-phosphatidyltransferase, mitochondrial (Pgs1, Q8R4R7); Phosphatidylglycerophosphatase and protein-tyrosine phosphatase 1 (Ptpmt1, Q66GT5); Phosphatidylglycerophosphatase and protein-tyrosine phosphatase 1 (Ptpmt1, Q9D622); Glycerol-3-phosphate acyltransferase; Cardiolipin synthase

Genes in the diagram:
Gpam, Crls1

Metabolites:
Anteisotridecanoyl-CoA; CDP-DG(a-13:0/i-19:0); CDP-DG(i-14:0/i-17:0); Coenzyme A; Cytidine monophosphate; Cytidine triphosphate; Dihydroxyacetone phosphate; Glycerol 3-phosphate; Hydrogen Ion; Isononadecanoyl-CoA; LysoPA(a-13:0/0:0); NAD; NADH; PA(a-13:0/i-19:0); PG(16:0/16:0); PGP(a-13:0/i-19:0); Phosphate; Pyrophosphate; Water

Reactions among these elements:
1. Dihydroxyacetone phosphate + NADH => Glycerol 3-phosphate + NAD; enzyme: Glycerol-3-phosphate dehydrogenase [NAD(+)], cytoplasmic (Gpd1)
2. Anteisotridecanoyl-CoA + Glycerol 3-phosphate => Coenzyme A + LysoPA(a-13:0/0:0); enzyme: Glycerol-3-phosphate acyltransferase
3. LysoPA(a-13:0/0:0) + Isononadecanoyl-CoA => PA(a-13:0/i-19:0) + Coenzyme A; enzyme: 1-Acyl-sn-glycerol-3-phosphate acyltransferase epsilon
4. Cytidine triphosphate + PA(a-13:0/i-19:0) => Pyrophosphate + CDP-DG(a-13:0/i-19:0); enzyme: Phosphatidate cytidylyltransferase 2
5. CDP-DG(a-13:0/i-19:0) + Glycerol 3-phosphate => PGP(a-13:0/i-19:0) + Cytidine monophosphate; enzyme: CDP-diacylglycerol--glycerol-3-phosphate 3-phosphatidyltransferase, mitochondrial

References:
PMID 3027100, PMID 3755721, PMID 3015943, PMID 1721057, PMID 16682971, PMID 16141072